One subsystem of Generated by homology with MetaCyc database (JunGeng/Microbiota-D3), a genome-scale metabolic model of Haemophilus parainfluenzae ATCC 33392: 4 reactions and 3 genes.

- 2'-deoxycytidine + H+ + H2O -> ammonium + 2'-deoxyuridine in the system. 2'-deoxycytidine deaminase (EC 3.5.4.5), encoded by cdd. Rhea 13434; KEGG R02485.
- ATP + 2'-deoxyuridine -> ADP + dUMP + H+ in the system. 2'-deoxyuridine kinase;2''-deoxyuridine kinase;2'-deoxyuridinee kinase (EC 2.7.1.145, 2.7.1.21), encoded by I6H57_RS08100. Rhea 28207; KEGG R02099.
- dUMP + (-)CH2H4folate -> DIHYDROFOLATE-GLU-N + dTMP in the system. dTMP synthase;thymidylate synthase;5,10-methylenetetrahydrofolate:dUMP C-methyltransferase (EC 2.1.1.45), encoded by I6H57_RS01475. Rhea 12105; KEGG R02101.
- ATP + thymidine -> ADP + H+ + dTMP in the system. thymidine kinase (EC 2.7.1.145, 2.7.1.21), encoded by I6H57_RS08100. Rhea 19130; KEGG R01567.

Subsystem: pyrimidine deoxyribonucleosides salvage